GCF_916862475 (apachecolab/GEM-Generation-Pipeline): Methionine Metabolism
Organism: an organism or community that the file does not name
14 reactions and 14 genes.
The model file names no subsystems; reactions are grouped by the subsystem or pathway that their identifiers have in BiGG, VMH, KEGG or MetaCyc, so a group may be only a fragment of its pathway.

reaction | equation | compartment | EC | gene rule | PMID
SHSL1: O-succinylhomoserine lyase (L-cysteine) | L-Cysteine + O-Succinyl-L-homoserine → L-Cystathionine + H+ + Succinate | cytosol | 2.5.1.48 | WP_056862177.1 | -
CYSTL: Cystathionine b-lyase | L-Cystathionine + H2O → L-Homocysteine + Ammonium + Pyruvate | cytosol | 4.4.1.8 | WP_228942984.1 | -
AHCi: Adenosylhomocysteinase | S-Adenosyl-L-homocysteine + H2O ⇌ Adenosine + L-Homocysteine | cytosol | 3.3.1.1 | WP_056863962.1 | -
CYSTS: Cystathionine beta synthase | L-Homocysteine + L-Serine → L-Cystathionine + H2O | cytosol | 4.2.1.22 | WP_056862131.1 | -
HCYSMT: Homocysteine S-methyltransferase | S-Adenosyl-L-methionine + L-Homocysteine → S-Adenosyl-L-homocysteine + H+ + L-Methionine | cytosol | 2.1.1.10 | WP_056862498.1 or WP_228941280.1 | -
METAT: Methionine adenosyltransferase | ATP + H2O + L-Methionine → S-Adenosyl-L-methionine + Phosphate + Diphosphate | cytosol | 2.5.1.6 | WP_056904345.1 | -
METOX1s: Methionine oxidation (spontaneous) | Hydrogen peroxide + L-Methionine → H2O + L-Methionine Sulfoxide | cytosol | - | none (spontaneous) | -
METSOXR1: L-methionine-S-oxide reductase | L-Methionine Sulfoxide + Reduced thioredoxin → H2O + L-Methionine + Oxidized thioredoxin | cytosol | 1.8.4.13, 1.8.4.14 | WP_165699054.1 or WP_228941367.1 or WP_228941373.1 or (WP_165699054.1 and WP_228941373.1) or (WP_228941367.1 and WP_228941373.1) | -
METOX2s: Methionine oxidation 2 (spontaneous) | Hydrogen peroxide + L-Methionine → H2O + L-methionine-R-sulfoxide | cytosol | - | none (spontaneous) | -
METSOXR2: L-methionine-R-sulfoxide reductase | L-methionine-R-sulfoxide + Reduced thioredoxin → H2O + L-Methionine + Oxidized thioredoxin | cytosol | 1.8.4.14 | WP_165699054.1 or WP_228941367.1 or WP_228941373.1 or WP_228942965.1 or (WP_165699054.1 and WP_228941373.1) or (WP_228941367.1 and WP_228941373.1) | -
MS_1 | L-Homocysteine + 5 Methyltetrahydropteroyltri L glutamate C25H36N8O12 ⇌ Tetrahydropteroyltri L glutamate C24H34N8O12 + L-Methionine | cytosol | - | WP_228942059.1 | -
METS: Methionine synthase | 5-Methyltetrahydrofolate + L-Homocysteine → H+ + L-Methionine + 5,6,7,8-Tetrahydrofolate | cytosol | 2.1.1.13 | WP_228941521.1 or WP_228942099.1 | -
SHSL2: O succinylhomoserine lyase  H2S | Hydrogen sulfide + O-Succinyl-L-homoserine ⇌ L-Homocysteine + Succinate + H+ | cytosol | 2.5.1.-, 2.5.1.48 | - | -
SHSL4r: O succinylhomoserine lyase  elimination   reversible | H2O + O-Succinyl-L-homoserine → 2-Oxobutanoate + H+ + Ammonium + Succinate | cytosol | 2.5.1.48, 4.2.99.9 | WP_056862177.1 | -

Genes: WP_056863962.1, WP_228942984.1, WP_056862131.1, WP_056862498.1, WP_228941280.1, WP_056904345.1, WP_228941521.1, WP_228942099.1, WP_165699054.1, WP_228941367.1, WP_228941373.1, WP_228942965.1, WP_228942059.1, WP_056862177.1